Pathway: Biosynthesis of nucleotide sugars - Burkholderia pseudomallei 668
KEGG pathway bpd01250
Organism: Burkholderia pseudomallei 668 (Prokaryotes > Bacteria > Betaproteobacteria > Burkholderia)
Genes are placed on KEGG's reference pathway by orthology. The organism may not use every step.
Class: Pathway map

## UDP-MurNAc biosynthesis, Fru-6P => UDP-MurNAc (module M00995, complete in this genome)
1) D-Fructose 6-phosphate => D-Glucosamine 6-phosphate. L-Glutamine + D-Fructose 6-phosphate <=> L-Glutamate + D-Glucosamine 6-phosphate (R00768, EC 2.6.1.16). Catalysed by glutamine---fructose-6-phosphate transaminase (isomerizing): glmS (BURPS668_0323), BURPS668_0536, glmS (BURPS668_1427), glmS (BURPS668_A2892).
2) D-Glucosamine 6-phosphate => alpha-D-Glucosamine 1-phosphate. alpha-D-Glucosamine 1-phosphate <=> D-Glucosamine 6-phosphate (R02060, EC 5.4.2.10). Catalysed by phosphoglucosamine mutase: glmM (BURPS668_1484).
3) alpha-D-Glucosamine 1-phosphate => N-Acetyl-alpha-D-glucosamine 1-phosphate. Acetyl-CoA + alpha-D-Glucosamine 1-phosphate <=> CoA + N-Acetyl-alpha-D-glucosamine 1-phosphate (R05332, EC 2.3.1.157). Catalysed by bifunctional UDP-N-acetylglucosamine pyrophosphorylase / glucosamine-1-phosphate N-acetyltransferase: glmU (BURPS668_0324).
4) N-Acetyl-alpha-D-glucosamine 1-phosphate => UDP-N-acetyl-alpha-D-glucosamine. UTP + N-Acetyl-alpha-D-glucosamine 1-phosphate <=> Diphosphate + UDP-N-acetyl-alpha-D-glucosamine (R00416, EC 2.7.7.23). Catalysed by bifunctional UDP-N-acetylglucosamine pyrophosphorylase / glucosamine-1-phosphate N-acetyltransferase: glmU.
5) UDP-N-acetyl-alpha-D-glucosamine => UDP-N-acetyl-3-(1-carboxyvinyl)-D-glucosamine. Phosphoenolpyruvate + UDP-N-acetyl-alpha-D-glucosamine <=> UDP-N-acetyl-3-(1-carboxyvinyl)-D-glucosamine + Orthophosphate (R00660, EC 2.5.1.7). Catalysed by UDP-N-acetylglucosamine 1-carboxyvinyltransferase: murA (BURPS668_3668), BURPS668_A1443.
6) UDP-N-acetyl-3-(1-carboxyvinyl)-D-glucosamine => UDP-N-acetylmuramate. UDP-N-acetylmuramate + NAD+ <=> UDP-N-acetyl-3-(1-carboxyvinyl)-D-glucosamine + NADH + H+ (R03191, EC 1.3.1.98). Catalysed by UDP-N-acetylmuramate dehydrogenase: murB (BURPS668_0916). Alternatively: UDP-N-acetylmuramate + NADP+ <=> UDP-N-acetyl-3-(1-carboxyvinyl)-D-glucosamine + NADPH + H+ (R03192, EC 1.3.1.98). Catalysed by UDP-N-acetylmuramate dehydrogenase: murB.

## ADP-LDmanHep biosynthesis, sedoheptulose-7P => ADP-LDmanHep (module M00064, complete in this genome)
1) Sedoheptulose 7-phosphate <=> D-glycero-beta-D-manno-Heptose 7-phosphate (R05645, EC 5.3.1.28). Catalysed by D-sedoheptulose 7-phosphate isomerase: gmhA (BURPS668_3242), gmhA (BURPS668_3818).
2) D-glycero-beta-D-manno-Heptose 7-phosphate => D-glycero-beta-D-manno-Heptose 1,7-bisphosphate. ATP + D-glycero-beta-D-manno-Heptose 7-phosphate <=> ADP + D-glycero-beta-D-manno-Heptose 1,7-bisphosphate (R05646, EC 2.7.1.167). Catalysed by D-glycero-beta-D-manno-heptose-7-phosphate kinase: rfaE_1 (BURPS668_2877).
3) D-glycero-beta-D-manno-Heptose 1,7-bisphosphate => D-glycero-beta-D-manno-Heptose 1-phosphate. D-glycero-beta-D-manno-Heptose 1,7-bisphosphate + H2O <=> D-glycero-beta-D-manno-Heptose 1-phosphate + Orthophosphate (R05647, EC 3.1.3.82). Catalysed by D-glycero-D-manno-heptose 1,7-bisphosphate phosphatase: BURPS668_0700, wcbN (BURPS668_3240), BURPS668_A3171.
4) D-glycero-beta-D-manno-Heptose 1-phosphate => ADP-D-glycero-beta-D-manno-heptose. ATP + D-glycero-beta-D-manno-Heptose 1-phosphate <=> Diphosphate + ADP-D-glycero-beta-D-manno-heptose (R05644, EC 2.7.7.70). Catalysed by D-glycero-beta-D-manno-heptose 1-phosphate adenylyltransferase: BURPS668_0425.
5) ADP-D-glycero-beta-D-manno-heptose <=> ADP-L-glycero-beta-D-manno-heptose (R05176, EC 5.1.3.20). Catalysed by ADP-L-glycero-D-manno-heptose 6-epimerase: rfaD (BURPS668_2876).

## GDP-D-Rha4N biosynthesis, Fru-6P => GDP-D-Rha4N (module M01006, complete in this genome)
1) D-Fructose 6-phosphate <=> D-Mannose 6-phosphate. D-Mannose 6-phosphate <=> D-Fructose 6-phosphate (R00772, EC 5.3.1.8). Catalysed by mannose-1-phosphate guanylyltransferase / mannose-6-phosphate isomerase: BURPS668_0629, BURPS668_3258, BURPS668_A2625.
2) D-Mannose 6-phosphate <=> D-Mannose 1-phosphate (R01818, EC 5.4.2.8). Catalysed by phosphomannomutase / phosphoglucomutase: BURPS668_3083.
3) D-Mannose 1-phosphate => GDP-mannose. GTP + D-Mannose 1-phosphate <=> Diphosphate + GDP-mannose (R00885, EC 2.7.7.13). Catalysed by mannose-1-phosphate guanylyltransferase / mannose-6-phosphate isomerase: BURPS668_0629, BURPS668_3258, BURPS668_A2625.
4) GDP-mannose => GDP-4-dehydro-6-deoxy-D-mannose. GDP-mannose <=> GDP-4-dehydro-6-deoxy-D-mannose + H2O (R00888, EC 4.2.1.47). Catalysed by GDPmannose 4,6-dehydratase: gmd (BURPS668_A2434).
5) GDP-4-dehydro-6-deoxy-D-mannose => GDP-4-amino-4,6-dideoxy-alpha-D-mannose. GDP-4-amino-4,6-dideoxy-alpha-D-mannose + 2-Oxoglutarate <=> GDP-4-dehydro-6-deoxy-D-mannose + L-Glutamate (R10460, EC 2.6.1.102). Catalysed by perosamine synthetase: BURPS668_A0666.

## CMP-KDO biosynthesis, ribulose-5P => CMP-KDO (module M00063, complete in this genome)
1) D-Ribulose 5-phosphate => D-Arabinose 5-phosphate. D-Arabinose 5-phosphate <=> D-Ribulose 5-phosphate (R01530, EC 5.3.1.13). Catalysed by arabinose-5-phosphate isomerase: BURPS668_0586, BURPS668_3211.
2) D-Arabinose 5-phosphate => 3-Deoxy-D-manno-octulosonate 8-phosphate. 3-Deoxy-D-manno-octulosonate 8-phosphate + Orthophosphate <=> Phosphoenolpyruvate + D-Arabinose 5-phosphate + H2O (R03254, EC 2.5.1.55). Catalysed by 2-dehydro-3-deoxyphosphooctonate aldolase (KDO 8-P synthase): kdsA (BURPS668_2578), kdsA (BURPS668_3213).
3) 3-Deoxy-D-manno-octulosonate 8-phosphate => 3-Deoxy-D-manno-octulosonate. 3-Deoxy-D-manno-octulosonate 8-phosphate + H2O <=> 3-Deoxy-D-manno-octulosonate + Orthophosphate (R03350, EC 3.1.3.45). Catalysed by 3-deoxy-D-manno-octulosonate 8-phosphate phosphatase (KDO 8-P phosphatase): BURPS668_0585, BURPS668_3212.
4) 3-Deoxy-D-manno-octulosonate => CMP-3-deoxy-D-manno-octulosonate. CTP + 3-Deoxy-D-manno-octulosonate <=> Diphosphate + CMP-3-deoxy-D-manno-octulosonate (R03351, EC 2.7.7.38). Catalysed by 3-deoxy-manno-octulosonate cytidylyltransferase (CMP-KDO synthetase): kdsB (BURPS668_0925).

## dTDP-L-Rha biosynthesis, Glc-1P => dTDP-L-Rha (module M00793, complete in this genome)
1) D-Glucose 1-phosphate => dTDP-glucose. dTTP + D-Glucose 1-phosphate <=> Diphosphate + dTDP-glucose (R02328, EC 2.7.7.24). Catalysed by glucose-1-phosphate thymidylyltransferase: rfbA (BURPS668_3103).
2) dTDP-glucose => dTDP-4-oxo-6-deoxy-D-glucose. dTDP-glucose <=> dTDP-4-oxo-6-deoxy-D-glucose + H2O (R06513, EC 4.2.1.46). Catalysed by dTDP-glucose 4,6-dehydratase: rfbB (BURPS668_3105).
3) dTDP-4-oxo-6-deoxy-D-glucose <=> dTDP-4-dehydro-beta-L-rhamnose (R06514, EC 5.1.3.13). Catalysed by dTDP-4-dehydrorhamnose 3,5-epimerase: rfbC (BURPS668_3102).
4) dTDP-4-dehydro-beta-L-rhamnose => dTDP-L-rhamnose. dTDP-L-rhamnose + NADP+ <=> dTDP-4-dehydro-beta-L-rhamnose + NADPH + H+ (R02777, EC 1.1.1.133). Catalysed by dTDP-4-dehydrorhamnose reductase: rfbD (BURPS668_3101).

## GDP-DDmanHep biosynthesis, sedoheptulose-7P => GDP-DDmanHep (module M01028, complete in this genome)
1) Sedoheptulose 7-phosphate <=> D-glycero-alpha-D-manno-Heptose 7-phosphate (R09769, EC 5.3.1.28). Catalysed by D-sedoheptulose 7-phosphate isomerase: gmhA.
2) D-glycero-alpha-D-manno-Heptose 7-phosphate => D-glycero-alpha-D-manno-Heptose 1,7-bisphosphate. D-glycero-alpha-D-manno-Heptose 7-phosphate + ATP <=> D-glycero-alpha-D-manno-Heptose 1,7-bisphosphate + ADP (R09770, EC 2.7.1.168). Catalysed by D-glycero-alpha-D-manno-heptose-7-phosphate kinase: BURPS668_3243.
3) D-glycero-alpha-D-manno-Heptose 1,7-bisphosphate => D-glycero-alpha-D-manno-Heptose 1-phosphate. D-glycero-alpha-D-manno-Heptose 1,7-bisphosphate + H2O <=> D-glycero-alpha-D-manno-Heptose 1-phosphate + Orthophosphate (R09771, EC 3.1.3.83). Catalysed by D-glycero-D-manno-heptose 1,7-bisphosphate phosphatase: BURPS668_0700, wcbN, BURPS668_A3171.
4) D-glycero-alpha-D-manno-Heptose 1-phosphate => GDP-D-glycero-alpha-D-manno-heptose. D-glycero-alpha-D-manno-Heptose 1-phosphate + GTP <=> GDP-D-glycero-alpha-D-manno-heptose + Diphosphate (R09772, EC 2.7.7.71). Catalysed by D-glycero-alpha-D-manno-heptose 1-phosphate guanylyltransferase: wcbM (BURPS668_3241).

## UDP-MurNAc biosynthesis, anhMurNAc => UDP-MurNAc (module M00996, complete in this genome)
1) 1,6-Anhydro-N-acetyl-beta-muramate => N-Acetylmuramic acid 6-phosphate. ATP + 1,6-Anhydro-N-acetyl-beta-muramate + H2O <=> ADP + N-Acetylmuramic acid 6-phosphate (R12755, EC 2.7.1.170). Catalysed by anhydro-N-acetylmuramic acid kinase: anmK (BURPS668_3372).
2) N-Acetylmuramic acid 6-phosphate => N-Acetylmuramate. N-Acetylmuramic acid 6-phosphate + H2O <=> N-Acetylmuramate + Orthophosphate (R11785, EC 3.1.3.105). Catalysed by N-acetyl-D-muramate 6-phosphate phosphatase: gph (BURPS668_2893).
3) N-Acetylmuramate => N-Acetylmuramic acid alpha-1-phosphate. N-Acetylmuramate + ATP <=> N-Acetylmuramic acid alpha-1-phosphate + ADP (R11024, EC 2.7.1.221). Catalysed by N-acetylmuramate 1-kinase: BURPS668_0691.
4) N-Acetylmuramic acid alpha-1-phosphate => UDP-N-acetylmuramate. N-Acetylmuramic acid alpha-1-phosphate + UTP <=> UDP-N-acetylmuramate + Diphosphate (R11025, EC 2.7.7.99). Catalysed by N-acetyl-alpha-D-muramate 1-phosphate uridylyltransferase: BURPS668_0690.

## UDP-Glc biosynthesis, Glc => UDP-Glc (module M00549, complete in this genome)
1) alpha-D-Glucose => alpha-D-Glucose 6-phosphate. ATP + alpha-D-Glucose <=> ADP + alpha-D-Glucose 6-phosphate (R01786, EC 2.7.1.2). Catalysed by glucokinase: glk (BURPS668_3001).
2) alpha-D-Glucose 6-phosphate => D-Glucose 1-phosphate. D-Glucose 1-phosphate <=> alpha-D-Glucose 6-phosphate (R00959, EC 5.4.2.2). Catalysed by phosphomannomutase / phosphoglucomutase: BURPS668_3083.
3) D-Glucose 1-phosphate => UDP-glucose. UTP + D-Glucose 1-phosphate <=> Diphosphate + UDP-glucose (R00289, EC 2.7.7.9). Catalysed by UTP--glucose-1-phosphate uridylyltransferase: galU (BURPS668_1668), galU (BURPS668_3209), galU (BURPS668_A2422).

## GDP-D-Rha biosynthesis, GDP-Man => GDP-D-Rha (module M01018, complete in this genome)
1) GDP-mannose => GDP-4-dehydro-6-deoxy-D-mannose. Reaction R00888 (gmd), as in step 4 of module M01006.
2) GDP-4-dehydro-6-deoxy-D-mannose => GDP-6-deoxy-D-mannose. GDP-6-deoxy-D-mannose + NAD+ <=> GDP-4-dehydro-6-deoxy-D-mannose + NADH + H+ (R03397, EC 1.1.1.281). Catalysed by GDP-4-dehydro-6-deoxy-D-mannose reductase: BURPS668_3244. Alternatively: GDP-6-deoxy-D-mannose + NADP+ <=> GDP-4-dehydro-6-deoxy-D-mannose + NADPH + H+ (R03399, EC 1.1.1.281). Catalysed by GDP-4-dehydro-6-deoxy-D-mannose reductase: BURPS668_3244.

## GDP-6-deoxy-Tal biosynthesis, GDP-Man => GDP-6-deoxy-Tal (module M01019, complete in this genome)
1) GDP-mannose => GDP-4-dehydro-6-deoxy-D-mannose. Reaction R00888 (gmd), as in step 4 of module M01006.
2) GDP-4-dehydro-6-deoxy-D-mannose => GDP-6-deoxy-D-talose. GDP-6-deoxy-D-talose + NAD+ <=> GDP-4-dehydro-6-deoxy-D-mannose + NADH + H+ (R03396, EC 1.1.1.135). Catalysed by GDP-6-deoxy-D-talose 4-dehydrogenase: BURPS668_A2436. Alternatively: GDP-6-deoxy-D-talose + NADP+ <=> GDP-4-dehydro-6-deoxy-D-mannose + NADPH + H+ (R03398, EC 1.1.1.135). Catalysed by GDP-6-deoxy-D-talose 4-dehydrogenase: BURPS668_A2436.

## CDP-Tyv biosynthesis, Glc-1P => CDP-Par => CDP-Tyv (module M01029, partly present)
1) D-Glucose 1-phosphate => CDP-glucose. CTP + D-Glucose 1-phosphate <=> Diphosphate + CDP-glucose (R00956, EC 2.7.7.33). Catalysed by glucose-1-phosphate cytidylyltransferase: rfbF (BURPS668_A0662).
2) CDP-glucose => CDP-4-dehydro-6-deoxy-D-glucose. CDP-glucose <=> CDP-4-dehydro-6-deoxy-D-glucose + H2O (R02426, EC 4.2.1.45). Catalysed by CDP-glucose 4,6-dehydratase: rfbG (BURPS668_A0663).
3) CDP-4-dehydro-6-deoxy-D-glucose => CDP-4-dehydro-3,6-dideoxy-D-glucose. CDP-4-dehydro-3,6-dideoxy-D-glucose + NAD+ + H2O <=> CDP-4-dehydro-6-deoxy-D-glucose + NADH + H+ (R03391, EC 1.17.1.1). Catalysed by CDP-4-dehydro-6-deoxyglucose reductase, E3: BURPS668_0990; CDP-4-dehydro-6-deoxyglucose reductase, E1: rfbH (BURPS668_A0664). Alternatively: CDP-4-dehydro-3,6-dideoxy-D-glucose + NADP+ + H2O <=> CDP-4-dehydro-6-deoxy-D-glucose + NADPH + H+ (R03392, EC 1.17.1.1). Catalysed by CDP-4-dehydro-6-deoxyglucose reductase, E3: BURPS668_0990; CDP-4-dehydro-6-deoxyglucose reductase, E1: rfbH.
4) CDP-4-dehydro-3,6-dideoxy-D-glucose => CDP-3,6-dideoxy-D-glucose. Reaction R04265. No gene is listed for this step.
5) CDP-3,6-dideoxy-D-glucose => CDP-3,6-dideoxy-D-mannose. Reaction R04266. No gene is listed for this step.

## UDP-Xyl/L-Ara biosynthesis, UDP-Glc => UDP-Xyl => UDP-L-Ala (module M00997, partly present)
1) UDP-glucose => UDP-glucuronate. UDP-glucose + H2O + 2 NAD+ <=> UDP-glucuronate + 2 NADH + 2 H+ (R00286, EC 1.1.1.22). Catalysed by UDPglucose 6-dehydrogenase: rkpK (BURPS668_2878), udg (BURPS668_A2622).
2) UDP-glucuronate => UDP-D-xylose. UDP-glucuronate <=> UDP-D-xylose + CO2 (R01384, EC 4.1.1.35). Catalysed by UDP-glucuronate decarboxylase: BURPS668_A3158.
3) UDP-D-xylose <=> UDP-L-arabinose. Reaction R01473. No gene is listed for this step.

## Further reactions
UDP-N-acetyl-alpha-D-glucosamine <=> UDP-N-acetyl-D-mannosamine (R00420, EC 5.1.3.14). Catalysed by UDP-N-acetylglucosamine 2-epimerase (non-hydrolysing): BURPS668_A2901.
UDP-glucose <=> UDP-alpha-D-galactose (R00291, EC 5.1.3.2). Catalysed by UDP-glucose 4-epimerase: galE (BURPS668_3087).
dTDP-6-deoxy-beta-L-talose <=> dTDP-L-rhamnose (R10279, EC 5.1.3.25). Catalysed by dTDP-L-rhamnose 4-epimerase: BURPS668_3097.
alpha-D-Glucose 6-phosphate <=> D-Fructose 6-phosphate (R13199, EC 5.3.1.9). Catalysed by glucose-6-phosphate isomerase: pgi (BURPS668_2308).
N-Acetyl-D-glucosamine => N-Acetyl-alpha-D-glucosamine 1-phosphate. N-Acetyl-D-glucosamine + ATP <=> N-Acetyl-alpha-D-glucosamine 1-phosphate + ADP (R08968, EC 2.7.1.162, 2.7.1.-). Catalysed by N-acetylmuramate 1-kinase: BURPS668_0691.
D-Fructose => D-Fructose 6-phosphate. ATP + D-Fructose <=> ADP + D-Fructose 6-phosphate (R00760, EC 2.7.1.4). Catalysed by fructokinase: BURPS668_0334, BURPS668_0869.

## Modules complete in this genome
CMP-KDO biosynthesis, ribulose-5P => CMP-KDO (M00063)
ADP-LDmanHep biosynthesis, sedoheptulose-7P => ADP-LDmanHep (M00064)
UDP-Glc biosynthesis, Glc => UDP-Glc (M00549)
dTDP-L-Rha biosynthesis, Glc-1P => dTDP-L-Rha (M00793)
UDP-GlcNAc biosynthesis, prokaryotes, Fru-6P => UDP-GlcNAc (M00909)
UDP-MurNAc biosynthesis, Fru-6P => UDP-MurNAc (M00995)
GDP-DDmanHep biosynthesis, sedoheptulose-7P => GDP-DDmanHep (M01028)
GDP-D-Rha4N biosynthesis, Fru-6P => GDP-D-Rha4N (M01006)
UDP-MurNAc biosynthesis, anhMurNAc => UDP-MurNAc (M00996)
GDP-Man biosynthesis, Fru-6P => GDP-Man (M01000)
GDP-D-Rha biosynthesis, GDP-Man => GDP-D-Rha (M01018)
GDP-6-deoxy-Tal biosynthesis, GDP-Man => GDP-6-deoxy-Tal (M01019)
